One subsystem of BiGGr 562_45680, a genome-scale metabolic model of Escherichia coli (genome 562.45680): 301 reactions and 270 genes (part 1 of 2).
The model file names no subsystems; reactions are grouped by the subsystem or pathway that their identifiers have in BiGG, VMH, KEGG or MetaCyc, so a group may be only a fragment of its pathway.

reaction | equation | compartment | EC | gene rule | PMID
sucrose transport via PEP:Pyr  (periplasm) | phosphonatoenolpyruvate [cytosol] + sucrose [periplasm] -> pyruvate [cytosol] + sucrose 6(F)-phosphate(2-) [cytosol] | several | - | GJBCPOIP_02764 and GJBCPOIP_02766 and GJBCPOIP_02765 and GJBCPOIP_02753 | -
pyruvate reversible transport via proton symport (periplasm) | hydron [periplasm] + pyruvate [periplasm] <-> hydron [cytosol] + pyruvate [cytosol] | several | - | - | -
2-oxoglutarate reversible transport via symport (periplasm) | 2-oxoglutarate(2-) [periplasm] + hydron [periplasm] <-> 2-oxoglutarate(2-) [cytosol] + hydron [cytosol] | several | - | GJBCPOIP_02547 | -
L-tryptophan reversible transport via proton symport (periplasm) | hydron [periplasm] + L-tryptophan zwitterion [periplasm] <-> hydron [cytosol] + L-tryptophan zwitterion [cytosol] | several | - | GJBCPOIP_01962 or GJBCPOIP_01420 or GJBCPOIP_00607 | -
L-tyrosine reversible transport via proton symport (periplasm) | hydron [periplasm] + L-tyrosine [periplasm] <-> hydron [cytosol] + L-tyrosine [cytosol] | several | - | GJBCPOIP_03316 or GJBCPOIP_00607 | -
acetoacetate transport via proton symport  (periplasm) | acetoacetate [periplasm] + hydron [periplasm] <-> acetoacetate [cytosol] + hydron [cytosol] | several | - | GJBCPOIP_02943 | -
L-arabinose transport via proton symport (periplasm) | aldehydo-L-arabinose [periplasm] + hydron [periplasm] <-> aldehydo-L-arabinose [cytosol] + hydron [cytosol] | several | - | GJBCPOIP_02312 | -
L-arabinose transport via proton antiport (periplasm) | aldehydo-L-arabinose [cytosol] + hydron [periplasm] -> aldehydo-L-arabinose [periplasm] + hydron [cytosol] | several | - | GJBCPOIP_03715 | -
L-arabinose transport via ABC system (periplasm) | aldehydo-L-arabinose [periplasm] + ATP(4-) [cytosol] + H2O [cytosol] -> ADP(3-) [cytosol] + aldehydo-L-arabinose [cytosol] + hydron [cytosol] + phosphate [cytosol] | several | 3.6.3.17 | GJBCPOIP_03324 and GJBCPOIP_03322 and GJBCPOIP_03323 | -
adenine transport via proton symport (reversible) (periplasm) | adenine [periplasm] + hydron [periplasm] <-> adenine [cytosol] + hydron [cytosol] | several | - | GJBCPOIP_01475 or GJBCPOIP_01415 or GJBCPOIP_01464 | -
allantoin transport in via proton symport (periplasm) | 1-(5-hydroxy-2-oxo-2,3-dihydroimidazol-4-yl)urea [periplasm] + hydron [periplasm] <-> 1-(5-hydroxy-2-oxo-2,3-dihydroimidazol-4-yl)urea [cytosol] + hydron [cytosol] | several | - | GJBCPOIP_00132 | -
L-asparagine reversible transport via proton symport (periplasm) | L-asparagine [periplasm] + hydron [periplasm] <-> L-asparagine [cytosol] + hydron [cytosol] | several | - | GJBCPOIP_03793 | -
L-fucose transport via proton symport (periplasm) | alpha-L-fucose [periplasm] + hydron [periplasm] <-> alpha-L-fucose [cytosol] + hydron [cytosol] | several | - | GJBCPOIP_02358 | -
D-galactarte transport via proton symport, reversible (periplasm) | galactarate(2-) [periplasm] + hydron [periplasm] <-> galactarate(2-) [cytosol] + hydron [cytosol] | several | - | GJBCPOIP_02370 or GJBCPOIP_01998 | -
acetate reversible transport via proton symport (periplasm) | acetate [periplasm] + hydron [periplasm] <-> acetate [cytosol] + hydron [cytosol] | several | - | GJBCPOIP_00704 | -
2-dehydro-3-deoxy-D-gluconate transport via proton symport, reversible (periplasm) | 2-dehydro-3-deoxy-D-gluconate [periplasm] + hydron [periplasm] <-> 2-dehydro-3-deoxy-D-gluconate [cytosol] + hydron [cytosol] | several | - | GJBCPOIP_01213 | -
Butyrate transport via proton symport, reversible (periplasm) | butyrate [periplasm] + hydron [periplasm] <-> butyrate [cytosol] + hydron [cytosol] | several | - | GJBCPOIP_02943 | -
L-carnitine outward transport (H+ antiport) | (R)-carnitine [periplasm] + hydron [periplasm] <-> (R)-carnitine [cytosol] + hydron [cytosol] | several | - | GJBCPOIP_00995 | -
D-carnitine outward transport (H+ antiport) | (S)-carnitine [periplasm] + hydron [periplasm] <-> (S)-carnitine [cytosol] + hydron [cytosol] | several | - | GJBCPOIP_00995 | -
L-carnitine/D-carnitine antiporter (periplasm) | (S)-carnitine [cytosol] + (R)-carnitine [periplasm] -> (S)-carnitine [periplasm] + (R)-carnitine [cytosol] | several | - | GJBCPOIP_00674 | -
D-carnitine transport via ABC system (periplasm) | ATP(4-) [cytosol] + (S)-carnitine [periplasm] + H2O [cytosol] -> ADP(3-) [cytosol] + (S)-carnitine [cytosol] + hydron [cytosol] + phosphate [cytosol] | several | - | GJBCPOIP_02487 and GJBCPOIP_02489 and GJBCPOIP_02488 | -
cronobetaine outward transport (H+ antiport) | (E)-4-(trimethylammonio)but-2-enoate [periplasm] + hydron [periplasm] <-> (E)-4-(trimethylammonio)but-2-enoate [cytosol] + hydron [cytosol] | several | - | GJBCPOIP_00995 | -
phenylacetaldehyde reversible transport via proton symport (periplasm) | hydron [periplasm] + phenylacetaldehyde [periplasm] <-> hydron [cytosol] + phenylacetaldehyde [cytosol] | several | - | - | -
L-lactate reversible transport via proton symport (periplasm) | hydron [periplasm] + (S)-lactate [periplasm] <-> hydron [cytosol] + (S)-lactate [cytosol] | several | - | GJBCPOIP_01524 or GJBCPOIP_02147 | -
Indole transport via proton symport, irreversible (periplasm) | hydron [cytosol] + 3H-indole [cytosol] -> hydron [periplasm] + 3H-indole [periplasm] | several | - | GJBCPOIP_01864 and GJBCPOIP_01865 and GJBCPOIP_02086 | -
succinate transport via proton symport (2 H) (periplasm) | 2 hydron [periplasm] + succinate(2-) [periplasm] -> 2 hydron [cytosol] + succinate(2-) [cytosol] | several | - | GJBCPOIP_01617 or GJBCPOIP_00704 | -
L-proline reversible transport via proton symport (periplasm) | hydron [periplasm] + L-proline [periplasm] <-> hydron [cytosol] + L-proline [cytosol] | several | - | GJBCPOIP_00995 or GJBCPOIP_00233 | -
D-fructuronate transport via proton symport, reversible (periplasm) | D-fructofuranuronate [periplasm] + hydron [periplasm] <-> D-fructofuranuronate [cytosol] + hydron [cytosol] | several | - | GJBCPOIP_00800 | -
D-glycerate transport via proton symport, reversible (periplasm) | D-glycerate [periplasm] + hydron [periplasm] <-> D-glycerate [cytosol] + hydron [cytosol] | several | - | GJBCPOIP_01998 or GJBCPOIP_02370 | -
L-glutamate transport via proton symport, reversible (periplasm) | L-glutamate(1-) [periplasm] + hydron [periplasm] <-> L-glutamate(1-) [cytosol] + hydron [cytosol] | several | - | GJBCPOIP_01027 | -
4-aminobutyrate/glutamate antiport (periplasm) | gamma-aminobutyric acid [cytosol] + L-glutamate(1-) [periplasm] <-> gamma-aminobutyric acid [periplasm] + L-glutamate(1-) [cytosol] | several | - | GJBCPOIP_03754 | -
4-aminobutyrate transport in via proton symport (periplasm) | gamma-aminobutyric acid [periplasm] + hydron [periplasm] -> gamma-aminobutyric acid [cytosol] + hydron [cytosol] | several | - | GJBCPOIP_02503 | -
3-hydroxycinnamic acid transport via proton symport, reversible (periplasm) | trans-3-coumarate [periplasm] + hydron [periplasm] <-> trans-3-coumarate [cytosol] + hydron [cytosol] | several | - | GJBCPOIP_00276 | -
L-histidine reversible transport via proton symport (periplasm) | hydron [periplasm] + L-histidine zwitterion [periplasm] <-> hydron [cytosol] + L-histidine zwitterion [cytosol] | several | - | GJBCPOIP_00607 | -
D-galacturonate transport via proton symport, reversible (periplasm) | aldehydo-D-galacturonate [periplasm] + hydron [periplasm] <-> aldehydo-D-galacturonate [cytosol] + hydron [cytosol] | several | - | GJBCPOIP_02031 | -
D-gluconate transport via proton symport, reversible (periplasm) | D-gluconate [periplasm] + hydron [periplasm] <-> D-gluconate [cytosol] + hydron [cytosol] | several | - | GJBCPOIP_00800 or GJBCPOIP_01709 or GJBCPOIP_01731 | -
D-glucarate transport via proton symport, reversible (periplasm) | D-glucarate(2-) [periplasm] + hydron [periplasm] <-> D-glucarate(2-) [cytosol] + hydron [cytosol] | several | - | GJBCPOIP_01998 or GJBCPOIP_02370 | -
3-phenylpropionate transport via proton symport, reversible (periplasm) | hydron [periplasm] + 3-phenylpropionate [periplasm] <-> hydron [cytosol] + 3-phenylpropionate [cytosol] | several | - | GJBCPOIP_02601 | -
D-glucuronate transport via proton symport, reversible (periplasm) | D-glucopyranuronate [periplasm] + hydron [periplasm] <-> D-glucopyranuronate [cytosol] + hydron [cytosol] | several | - | GJBCPOIP_01213 or GJBCPOIP_02031 | -
glycolate transport via proton symport, reversible (periplasm) | glycolate [periplasm] + hydron [periplasm] <-> glycolate [cytosol] + hydron [cytosol] | several | - | GJBCPOIP_01524 or GJBCPOIP_02147 | -
3-(3-hydroxyphenyl)propionate transport via proton symport, reversible (periplasm) | 3-(3-hydroxyphenyl)propanoate [periplasm] + hydron [periplasm] <-> 3-(3-hydroxyphenyl)propanoate [cytosol] + hydron [cytosol] | several | - | GJBCPOIP_00276 | -
hexanoate transport via proton symport, reversible (periplasm) | hydron [periplasm] + hexanoate [periplasm] <-> hydron [cytosol] + hexanoate [cytosol] | several | - | GJBCPOIP_02943 | -
D-lactate transport via proton symport (periplasm) | hydron [periplasm] + (R)-lactate [periplasm] <-> hydron [cytosol] + (R)-lactate [cytosol] | several | - | GJBCPOIP_01524 or GJBCPOIP_02147 | -
L-phenylalanine reversible transport via proton symport (periplasm) | hydron [periplasm] + L-phenylalanine zwitterion [periplasm] <-> hydron [cytosol] + L-phenylalanine zwitterion [cytosol] | several | - | GJBCPOIP_00096 or GJBCPOIP_00607 | -
5-Methylthio-D-ribose transport via proton symport (periplasm) | S-methyl-5-thio-D-ribofuranose [cytosol] + hydron [cytosol] -> S-methyl-5-thio-D-ribofuranose [periplasm] + hydron [periplasm] | several | - | - | -
thymidine transport in via proton symport (periplasm) | hydron [periplasm] + thymidine [periplasm] -> hydron [cytosol] + thymidine [cytosol] | several | - | GJBCPOIP_02165 or GJBCPOIP_02785 | -
3-hydroxypropionate transport via proton symport (periplasm) | 3-hydroxypropionate [cytosol] + hydron [cytosol] -> 3-hydroxypropionate [periplasm] + hydron [periplasm] | several | - | - | -
D-xylose transport in via proton symport (periplasm) | hydron [periplasm] + D-xylopyranose [periplasm] -> hydron [cytosol] + D-xylopyranose [cytosol] | several | - | GJBCPOIP_01087 | -
p-aminobenzoyl glutamate:H+ symporter | N-(4-aminobenzoyl)-L-glutamate [periplasm] + hydron [periplasm] <-> N-(4-aminobenzoyl)-L-glutamate [cytosol] + hydron [cytosol] | several | - | GJBCPOIP_03935 | -
Xanthosine transport via proton symport (periplasm) | hydron [periplasm] + xanthosine [periplasm] <-> hydron [cytosol] + xanthosine [cytosol] | several | - | GAP | -
L-idonate transport via proton symport, reversible (periplasm) | hydron [periplasm] + L-idonate [periplasm] <-> hydron [cytosol] + L-idonate [cytosol] | several | 3.6.3 | GAP | -
5-Dehydro-D-gluconate transport via proton symport, reversible (periplasm) | 5-dehydro-D-gluconate [periplasm] + hydron [periplasm] <-> 5-dehydro-D-gluconate [cytosol] + hydron [cytosol] | several | - | GAP | -
L-xylulose transport in via proton symport (periplasm) | hydron [periplasm] + L-xylulose [periplasm] -> hydron [cytosol] + L-xylulose [cytosol] | several | - | GJBCPOIP_01560 and GJBCPOIP_01559 and GJBCPOIP_01558 | -
N-acetylneuraminate proton symport (periplasm) | N-acetyl-beta-neuraminate [periplasm] + hydron [periplasm] -> N-acetyl-beta-neuraminate [cytosol] + hydron [cytosol] | several | - | GJBCPOIP_01905 | -
adenosine transport in via proton symport (periplasm) | adenosine [periplasm] + hydron [periplasm] -> adenosine [cytosol] + hydron [cytosol] | several | - | GJBCPOIP_02165 or GJBCPOIP_02785 | -
L-aspartate transport in via proton symport (periplasm) | L-aspartate(1-) [periplasm] + hydron [periplasm] -> L-aspartate(1-) [cytosol] + hydron [cytosol] | several | - | GJBCPOIP_01027 | -
succinate:aspartate antiporter (periplasm) | L-aspartate(1-) [periplasm] + succinate(2-) [cytosol] <-> L-aspartate(1-) [cytosol] + succinate(2-) [periplasm] | several | - | GJBCPOIP_00951 or GJBCPOIP_00982 or GJBCPOIP_00048 | -
L-aspartate uptake via facillitated diffusion | L-aspartate(1-) [periplasm] <-> L-aspartate(1-) [cytosol] | several | - | GJBCPOIP_04070 | -
succinate:fumarate antiporter (periplasm) | fumarate(2-) [periplasm] + succinate(2-) [cytosol] <-> fumarate(2-) [cytosol] + succinate(2-) [periplasm] | several | - | GJBCPOIP_00982 or GJBCPOIP_00048 or GJBCPOIP_00951 | -
fumarate transport via diffusion in (periplasm) | fumarate(2-) [periplasm] <-> fumarate(2-) [cytosol] | several | - | GJBCPOIP_04070 | -
Tartrate/succinate antiporter (periplasm) | succinate(2-) [cytosol] + L-tartrate(2-) [periplasm] <-> succinate(2-) [periplasm] + L-tartrate(2-) [cytosol] | several | - | GJBCPOIP_02060 | -
Succintate transport via proton symport (3 H) (periplasm) | 3 hydron [periplasm] + succinate(2-) [periplasm] -> 3 hydron [cytosol] + succinate(2-) [cytosol] | several | - | GJBCPOIP_00982 or GJBCPOIP_00951 | -
Citrate transport via succinate antiport (periplasm) | citrate(3-) [periplasm] + succinate(2-) [cytosol] -> citrate(3-) [cytosol] + succinate(2-) [periplasm] | several | - | GJBCPOIP_00057 | -
citrate transport out via proton antiport (periplasm) | citrate(3-) [cytosol] + hydron [periplasm] -> citrate(3-) [periplasm] + hydron [cytosol] | several | - | - | -
succinate:malate antiporter (periplasm) | (S)-malate(2-) [periplasm] + succinate(2-) [cytosol] <-> (S)-malate(2-) [cytosol] + succinate(2-) [periplasm] | several | - | GJBCPOIP_00951 or GJBCPOIP_00982 or GJBCPOIP_00048 | -
L-malate transport out via proton antiport (periplasm) | hydron [periplasm] + (S)-malate(2-) [cytosol] -> hydron [cytosol] + (S)-malate(2-) [periplasm] | several | - | - | -
Malate transport via proton symport (2 H) (periplasm) | 2 hydron [periplasm] + (S)-malate(2-) [periplasm] -> 2 hydron [cytosol] + (S)-malate(2-) [cytosol] | several | - | GJBCPOIP_01617 | -
Malate transport via proton symport (3 H) (periplasm) | 3 hydron [periplasm] + (S)-malate(2-) [periplasm] -> 3 hydron [cytosol] + (S)-malate(2-) [cytosol] | several | - | GJBCPOIP_00982 or GJBCPOIP_00951 | -
succinate:D-tartrate antiporter (periplasm) | succinate(2-) [cytosol] + D-tartrate(2-) [periplasm] <-> succinate(2-) [periplasm] + D-tartrate(2-) [cytosol] | several | - | GJBCPOIP_00982 | -
succinate transport via diffusion in (periplasm) | succinate(2-) [periplasm] <-> succinate(2-) [cytosol] | several | - | GJBCPOIP_04070 | -
Aspartate transport via proton symport (2 H) (periplasm) | L-aspartate(1-) [periplasm] + 2 hydron [periplasm] -> L-aspartate(1-) [cytosol] + 2 hydron [cytosol] | several | - | GJBCPOIP_01617 | -
L-asparate transport via proton symport (3 H) (periplasm) | L-aspartate(1-) [periplasm] + 3 hydron [periplasm] -> L-aspartate(1-) [cytosol] + 3 hydron [cytosol] | several | - | GJBCPOIP_00951 or GJBCPOIP_00982 | -
deoxyguanosine transport in via proton symport (periplasm) | 2'-deoxyguanosine [periplasm] + hydron [periplasm] -> 2'-deoxyguanosine [cytosol] + hydron [cytosol] | several | - | GJBCPOIP_02165 | -
deoxyinosine transport in via proton symport (periplasm) | 2'-deoxyinosine [periplasm] + hydron [periplasm] -> 2'-deoxyinosine [cytosol] + hydron [cytosol] | several | - | GJBCPOIP_02165 | -
deoxyuridine transport in via proton symport (periplasm) | 2'-deoxyuridine [periplasm] + hydron [periplasm] -> 2'-deoxyuridine [cytosol] + hydron [cytosol] | several | - | GJBCPOIP_02785 or GJBCPOIP_02165 | -
D-galactose transport in via proton symport (periplasm) | alpha-D-galactose [periplasm] + hydron [periplasm] -> alpha-D-galactose [cytosol] + hydron [cytosol] | several | - | GJBCPOIP_02189 | -
Fumarate transport via proton symport (2 H) (periplasm) | fumarate(2-) [periplasm] + 2 hydron [periplasm] -> fumarate(2-) [cytosol] + 2 hydron [cytosol] | several | - | GJBCPOIP_01617 | -
Fumarate transport via proton symport (3 H) (periplasm) | fumarate(2-) [periplasm] + 3 hydron [periplasm] -> fumarate(2-) [cytosol] + 3 hydron [cytosol] | several | - | GJBCPOIP_00951 or GJBCPOIP_00982 or GJBCPOIP_00048 | -
cytosine transport in via proton symport (periplasm) | cytosine [periplasm] + hydron [periplasm] -> cytosine [cytosol] + hydron [cytosol] | several | - | GJBCPOIP_00292 | -
Cyanate transport via proton symport (periplasm) | cyanate [periplasm] + hydron [periplasm] -> cyanate [cytosol] + hydron [cytosol] | several | - | GJBCPOIP_00287 | -
cytidine transport in via proton symport (periplasm) | cytidine [periplasm] + hydron [periplasm] -> cytidine [cytosol] + hydron [cytosol] | several | - | GJBCPOIP_02785 or GJBCPOIP_02165 | -
deoxyadenosine transport in via proton symport (periplasm) | 2'-deoxyadenosine [periplasm] + hydron [periplasm] -> 2'-deoxyadenosine [cytosol] + hydron [cytosol] | several | - | GJBCPOIP_02785 or GJBCPOIP_02165 | -
deoxycytidine transport in via proton symport (periplasm) | 2'-deoxycytidine [periplasm] + hydron [periplasm] -> 2'-deoxycytidine [cytosol] + hydron [cytosol] | several | - | GJBCPOIP_02785 or GJBCPOIP_02165 | -
Lysine/Cadaverine antiporter (periplasm) | cadaverine(2+) [cytosol] + hydron [periplasm] + L-lysinium(1+) [periplasm] -> cadaverine(2+) [periplasm] + hydron [cytosol] + L-lysinium(1+) [cytosol] | several | - | GJBCPOIP_00957 | -
L-lysine transport out via proton antiport (cytoplasm to periplasm) | hydron [periplasm] + L-lysinium(1+) [cytosol] -> hydron [cytosol] + L-lysinium(1+) [periplasm] | several | - | GJBCPOIP_02219 or GJBCPOIP_04370 | -
L-lysine transport via ABC system (periplasm) | ATP(4-) [cytosol] + H2O [cytosol] + L-lysinium(1+) [periplasm] -> ADP(3-) [cytosol] + hydron [cytosol] + L-lysinium(1+) [cytosol] + phosphate [cytosol] | several | 3.6.3.21 | GJBCPOIP_02863 and GJBCPOIP_02865 and GJBCPOIP_02861 and GJBCPOIP_02864 | -
L-lysine transport in via proton symport (periplasm) | hydron [periplasm] + L-lysinium(1+) [periplasm] -> hydron [cytosol] + L-lysinium(1+) [cytosol] | several | - | GJBCPOIP_03010 | -
enterochelin transport (secretion) | enterobactin [cytosol] + hydron [periplasm] -> enterobactin [periplasm] + hydron [cytosol] | several | - | GJBCPOIP_00079 | -
putrescine transport in via proton symport | hydron [periplasm] + 1,4-butanediammonium [periplasm] -> hydron [cytosol] + 1,4-butanediammonium [cytosol] | several | - | GJBCPOIP_04596 or GJBCPOIP_03976 or GJBCPOIP_03208 | -
putrescine/ornithine antiporter (periplasm) | L-ornithinium(1+) [cytosol] + 1,4-butanediammonium [periplasm] <-> L-ornithinium(1+) [periplasm] + 1,4-butanediammonium [cytosol] | several | - | GJBCPOIP_04596 | -
ornithine transport via ABC system (periplasm) | ATP(4-) [cytosol] + H2O [cytosol] + L-ornithinium(1+) [periplasm] -> ADP(3-) [cytosol] + hydron [cytosol] + L-ornithinium(1+) [cytosol] + phosphate [cytosol] | several | 3.6.3.21 | GJBCPOIP_02864 and GJBCPOIP_02863 and GJBCPOIP_02865 and GJBCPOIP_02861 | -
arginine/ornithine antiporter (periplasm) | L-argininium(1+) [periplasm] + L-ornithinium(1+) [cytosol] <-> L-argininium(1+) [cytosol] + L-ornithinium(1+) [periplasm] | several | - | GJBCPOIP_03615 | -
Arginine/agmatine antiport (periplasm) | agmatinium(2+) [cytosol] + L-argininium(1+) [periplasm] <-> agmatinium(2+) [periplasm] + L-argininium(1+) [cytosol] | several | - | GJBCPOIP_00990 | -
L-arginine transport out via proton antiport (cytoplasm to periplasm) | L-argininium(1+) [cytosol] + hydron [periplasm] -> L-argininium(1+) [periplasm] + hydron [cytosol] | several | - | GJBCPOIP_02219 | -
L-arginine transport via ABC system (periplasm) | L-argininium(1+) [periplasm] + ATP(4-) [cytosol] + H2O [cytosol] -> ADP(3-) [cytosol] + L-argininium(1+) [cytosol] + hydron [cytosol] + phosphate [cytosol] | several | 3.6.3.21 | (GJBCPOIP_02863 and GJBCPOIP_02865 and GJBCPOIP_02861 and GJBCPOIP_02864) or (GJBCPOIP_04380 and GJBCPOIP_04384 and GJBCPOIP_04381 and GJBCPOIP_04382 and GJBCPOIP_04383) | -
Lipoate transport via proton symport (periplasm) | hydron [periplasm] + (R)-lipoic acid [periplasm] -> hydron [cytosol] + (R)-lipoic acid [cytosol] | several | - | - | -
shikimate transport in via proton symport (periplasm) | hydron [periplasm] + shikimate [periplasm] -> hydron [cytosol] + shikimate [cytosol] | several | - | GJBCPOIP_03250 | -
melibiose transport in via symport (periplasm) | hydron [periplasm] + melibiose [periplasm] -> hydron [cytosol] + melibiose [cytosol] | several | - | GJBCPOIP_00985 or GJBCPOIP_00286 | -
melibiose transport in via antiport (periplasm) | hydron [periplasm] + melibiose [cytosol] -> hydron [cytosol] + melibiose [periplasm] | several | - | GJBCPOIP_03715 | -
L-rhamnose transport via proton symport (periplasm) | hydron [periplasm] + L-rhamnopyranose [periplasm] -> hydron [cytosol] + L-rhamnopyranose [cytosol] | several | - | GJBCPOIP_01215 | -
inosine transport in via proton symport (periplasm) | hydron [periplasm] + inosine [periplasm] -> hydron [cytosol] + inosine [cytosol] | several | - | GJBCPOIP_02165 or GJBCPOIP_02785 | -
inosine transport out via proton antiport (perisplasm) | hydron [periplasm] + inosine [cytosol] -> hydron [cytosol] + inosine [periplasm] | several | - | GJBCPOIP_01466 | -
L-Lyxose transport via proton symport (periplasm) | hydron [periplasm] + L-lyxopyranose [periplasm] -> hydron [cytosol] + L-lyxopyranose [cytosol] | several | - | GJBCPOIP_01215 | -
Lactose transport via proton aniport (periplasm) | hydron [periplasm] + lactose [cytosol] -> hydron [cytosol] + lactose [periplasm] | several | - | GJBCPOIP_03715 or GJBCPOIP_02996 or GJBCPOIP_00645 | -
Lactose transport via proton symport (periplasm) | hydron [periplasm] + lactose [periplasm] -> hydron [cytosol] + lactose [cytosol] | several | - | GJBCPOIP_00286 | -
D-glucose transport in via proton symport (periplasm) | D-glucopyranose [periplasm] + hydron [periplasm] -> D-glucopyranose [cytosol] + hydron [cytosol] | several | - | GJBCPOIP_02189 | -
xanthine transport in via proton symport (periplasm) | hydron [periplasm] + 7H-xanthine [periplasm] -> hydron [cytosol] + 7H-xanthine [cytosol] | several | - | GJBCPOIP_02259 or GJBCPOIP_01475 or GJBCPOIP_02254 | -
xanthine reversible transport (periplasm) | 7H-xanthine [periplasm] <-> 7H-xanthine [cytosol] | several | - | - | -
guanine transport in via proton symport (periplasm) | guanine [periplasm] + hydron [periplasm] -> guanine [cytosol] + hydron [cytosol] | several | - | GJBCPOIP_01475 | -
Guanine transport via diffusion (periplasm) | guanine [periplasm] <-> guanine [cytosol] | several | - | GJBCPOIP_02257 or GJBCPOIP_01040 | -
formate transport via proton symport (uptake only, periplasm) | formate [periplasm] + hydron [periplasm] -> formate [cytosol] + hydron [cytosol] | several | - | GJBCPOIP_04340 or GJBCPOIP_02691 | -
formate transport via diffusion (cytoplasm to periplasm) | formate [cytosol] -> formate [periplasm] | several | - | GJBCPOIP_04340 or GJBCPOIP_02691 | -
manganese (Mn+2) transport in via proton symport (periplasm) | hydron [periplasm] + manganese(2+) [periplasm] -> hydron [cytosol] + manganese(2+) [cytosol] | several | - | GJBCPOIP_02786 | -
L-homoserineserine efflux via proton symport | hydron [periplasm] + L-homoserine [cytosol] -> hydron [cytosol] + L-homoserine [periplasm] | several | - | GJBCPOIP_04475 or GJBCPOIP_01302 | -
uracil transport in via proton symport (periplasm) | hydron [periplasm] + uracil [periplasm] -> hydron [cytosol] + uracil [cytosol] | several | - | GJBCPOIP_02686 or GJBCPOIP_04238 | -
uracil export via facillitated diffusion (periplasm) | uracil [cytosol] -> uracil [periplasm] | several | - | - | -
guanosine transport in via proton symport (periplasm) | guanosine [periplasm] + hydron [periplasm] -> guanosine [cytosol] + hydron [cytosol] | several | - | GJBCPOIP_02165 | -
guanosine transport out via proton antiport (periplasm) | guanosine [cytosol] + hydron [periplasm] -> guanosine [periplasm] + hydron [cytosol] | several | - | GJBCPOIP_01466 | -
Glycine betaine transport via proton symport (periplasm) | glycine betaine [periplasm] + hydron [periplasm] -> glycine betaine [cytosol] + hydron [cytosol] | several | - | GJBCPOIP_03422 or GJBCPOIP_00995 | -
Glycine betaine transport via proton antiport (periplasm) | glycine betaine [cytosol] + hydron [periplasm] -> glycine betaine [periplasm] + hydron [cytosol] | several | - | GAP | -
Glycine betaine transport via ABC system (periplasm) | ATP(4-) [cytosol] + glycine betaine [periplasm] + H2O [cytosol] -> ADP(3-) [cytosol] + glycine betaine [cytosol] + hydron [cytosol] + phosphate [cytosol] | several | - | (GJBCPOIP_03034 and GJBCPOIP_03036 and GJBCPOIP_03035 and GJBCPOIP_03037) or (GJBCPOIP_02489 and GJBCPOIP_02487 and GJBCPOIP_02488) | -
D-galactonate transport via proton symport (periplasm) | D-galactonate [periplasm] + hydron [periplasm] -> D-galactonate [cytosol] + hydron [cytosol] | several | - | GJBCPOIP_01437 | -
D-serine transport in via proton symport (periplasm) | hydron [periplasm] + D-serine [periplasm] -> hydron [cytosol] + D-serine [cytosol] | several | - | GJBCPOIP_00873 | -
L-threonine efflux transport via proton antiport (periplasm) | hydron [periplasm] + L-threonine zwitterion [cytosol] -> hydron [cytosol] + L-threonine zwitterion [periplasm] | several | - | GJBCPOIP_04475 or GJBCPOIP_01303 | -
L-threonine transport via ABC system (periplasm) | ATP(4-) [cytosol] + H2O [cytosol] + L-threonine zwitterion [periplasm] -> ADP(3-) [cytosol] + hydron [cytosol] + phosphate [cytosol] + L-threonine zwitterion [cytosol] | several | - | GJBCPOIP_01690 and GJBCPOIP_01691 and GJBCPOIP_01686 and GJBCPOIP_01689 and GJBCPOIP_01692 | -
L-threonine  via sodium symport (periplasm) | sodium(1+) [periplasm] + L-threonine zwitterion [periplasm] -> sodium(1+) [cytosol] + L-threonine zwitterion [cytosol] | several | - | GJBCPOIP_02035 | -
L-threonine reversible transport via proton symport (periplasm) | hydron [periplasm] + L-threonine zwitterion [periplasm] -> hydron [cytosol] + L-threonine zwitterion [cytosol] | several | - | GJBCPOIP_02006 | -
Orotate transport via proton symport (2 H) (periplasm) | 2 hydron [periplasm] + orotate [periplasm] -> 2 hydron [cytosol] + orotate [cytosol] | several | - | GJBCPOIP_01617 | -
D-Malate transport via proton symport (2 H) (periplasm) | 2 hydron [periplasm] + (R)-malate(2-) [periplasm] -> 2 hydron [cytosol] + (R)-malate(2-) [cytosol] | several | - | GJBCPOIP_01617 | -
choline transport via proton symport (periplasm) | choline [periplasm] + hydron [periplasm] -> choline [cytosol] + hydron [cytosol] | several | - | GJBCPOIP_00317 or GJBCPOIP_03422 | -
choline transport via proton antiport (periplasm) | choline [cytosol] + hydron [periplasm] -> choline [periplasm] + hydron [cytosol] | several | - | GAP | -
choline transport via ABC system (periplasm) | ATP(4-) [cytosol] + choline [periplasm] + H2O [cytosol] -> ADP(3-) [cytosol] + choline [cytosol] + hydron [cytosol] + phosphate [cytosol] | several | - | GJBCPOIP_03036 and GJBCPOIP_03037 and GJBCPOIP_03034 and GJBCPOIP_03035 | -
L-phenylalanine transport out (periplasm) | L-phenylalanine zwitterion [cytosol] -> L-phenylalanine zwitterion [periplasm] | several | - | GJBCPOIP_03774 | -
L-tyrosine transport out (periplasm) | L-tyrosine [cytosol] -> L-tyrosine [periplasm] | several | - | GJBCPOIP_03774 | -
L-tryptophan transport out (periplasm) | L-tryptophan zwitterion [cytosol] -> L-tryptophan zwitterion [periplasm] | several | - | GJBCPOIP_03774 | -
taurine transport via ABC system (periplasm) | ATP(4-) [cytosol] + H2O [cytosol] + taurine [periplasm] -> ADP(3-) [cytosol] + hydron [cytosol] + phosphate [cytosol] + taurine [cytosol] | several | 3.6.3.36 | GJBCPOIP_00268 and GJBCPOIP_00266 and GJBCPOIP_00267 | -
NMN transport via NMN glycohydrolase (periplasm) | H2O [cytosol] + NMN(-) [periplasm] -> hydron [cytosol] + nicotinamide [cytosol] + D-ribofuranose 5-phosphate(2-) [cytosol] | several | 3.2.2.14 | - | -
thiamine transport via ABC system (periplasm) | ATP(4-) [cytosol] + H2O [cytosol] + thiamine(1+) [periplasm] -> ADP(3-) [cytosol] + hydron [cytosol] + phosphate [cytosol] + thiamine(1+) [cytosol] | several | - | GJBCPOIP_00650 and GJBCPOIP_00648 and GJBCPOIP_00649 | -
trehalose transport via PEP:Pyr PTS (periplasm) | phosphonatoenolpyruvate [cytosol] + alpha,alpha-trehalose [periplasm] -> pyruvate [cytosol] + alpha,alpha-trehalose 6-phosphate(2-) [cytosol] | several | 2.7.1.69 | GJBCPOIP_02764 and GJBCPOIP_00844 and GJBCPOIP_02765 and GJBCPOIP_02766 | -
D-xylose transport via ABC system (periplasm) | ATP(4-) [cytosol] + H2O [cytosol] + D-xylopyranose [periplasm] -> ADP(3-) [cytosol] + hydron [cytosol] + phosphate [cytosol] + D-xylopyranose [cytosol] | several | - | GJBCPOIP_01569 and GJBCPOIP_01571 and GJBCPOIP_01570 | -
Cob(1)alamin transport via ABC system (periplasm) | ATP(4-) [cytosol] + cob(I)alamin(1-) [periplasm] + H2O [cytosol] -> ADP(3-) [cytosol] + cob(I)alamin(1-) [cytosol] + hydron [cytosol] + phosphate [cytosol] | several | 3.6.3.33 | GJBCPOIP_03508 and GJBCPOIP_00561 and GJBCPOIP_03506 | -
N-Acetyl-D-glucosamine transport via PEP:Pyr PTS  (periplasm) | N-acetyl-D-glucosamine [periplasm] + phosphonatoenolpyruvate [cytosol] -> N-acetyl-D-glucosamine 6-phosphate(2-) [cytosol] + pyruvate [cytosol] | several | - | (GJBCPOIP_02765 and GJBCPOIP_02764 and GJBCPOIP_02766 and GJBCPOIP_04154) or (GJBCPOIP_02766 and GJBCPOIP_02765 and GJBCPOIP_04607) | -
N-acetyl-D-mannosamine transport via PTS  (periplasm) | N-acetyl-D-mannosamine [periplasm] + phosphonatoenolpyruvate [cytosol] -> N-acetyl-D-mannopyranosamine 6-phosphate(2-) [cytosol] + pyruvate [cytosol] | several | - | GJBCPOIP_02766 and GJBCPOIP_03404 and GJBCPOIP_02765 and GJBCPOIP_03405 and GJBCPOIP_03403 | -
M-diaminopimelic acid ABC transport (periplasm) | meso-2,6-diaminopimelic acid dizwitterion [periplasm] + ATP(4-) [cytosol] + H2O [cytosol] -> meso-2,6-diaminopimelic acid dizwitterion [cytosol] + ADP(3-) [cytosol] + hydron [cytosol] + phosphate [cytosol] | several | - | - | -
Na+/Acetate symport (periplasm) | acetate [periplasm] + sodium(1+) [periplasm] -> acetate [cytosol] + sodium(1+) [cytosol] | several | - | GJBCPOIP_01037 | -
Dihydroxyacetone transport via facilitated diffusion (periplasm) | dihydroxyacetone [periplasm] <-> dihydroxyacetone [cytosol] | several | - | - | -
L-aspartate transport via ABC system (periplasm) | L-aspartate(1-) [periplasm] + ATP(4-) [cytosol] + H2O [cytosol] -> ADP(3-) [cytosol] + L-aspartate(1-) [cytosol] + hydron [cytosol] + phosphate [cytosol] | several | 3.6.3.21 | GJBCPOIP_00016 and GJBCPOIP_00018 and GJBCPOIP_00015 and GJBCPOIP_00017 | -
Hypoxanthine transport (periplasm) | hypoxanthine [periplasm] <-> hypoxanthine [cytosol] | several | - | GJBCPOIP_01040 or GJBCPOIP_02257 | -
Nicotinic acid uptake (periplasm) | nicotinate [periplasm] -> nicotinate [cytosol] | several | - | - | -
Carnitine/butyrobetaine antiporter (periplasm) | (R)-carnitine [periplasm] + 4-(trimethylammonio)butanoate [cytosol] -> (R)-carnitine [cytosol] + 4-(trimethylammonio)butanoate [periplasm] | several | - | GJBCPOIP_00674 | -
D-fructose transport via PEP:Pyr PTS (periplasm) | beta-D-fructofuranose [periplasm] + phosphonatoenolpyruvate [cytosol] -> beta-D-fructofuranose 1-phosphate(2-) [cytosol] + pyruvate [cytosol] | several | - | GJBCPOIP_02766 and GJBCPOIP_02999 and GJBCPOIP_02997 and GJBCPOIP_02765 | -
D-sorbitol transport via PEP:Pyr PTS (periplasm) | phosphonatoenolpyruvate [cytosol] + D-glucitol [periplasm] -> pyruvate [cytosol] + D-glucitol 6-phosphate(2-) [cytosol] | several | - | GJBCPOIP_02765 and GJBCPOIP_02463 and GJBCPOIP_02464 and GJBCPOIP_02465 and GJBCPOIP_02766 | -
butanesulfonate transport via ABC system (periplasm) | ATP(4-) [cytosol] + butane-1-sulfonate [periplasm] + H2O [cytosol] -> ADP(3-) [cytosol] + butane-1-sulfonate [cytosol] + hydron [cytosol] + phosphate [cytosol] | several | - | (GJBCPOIP_04310 and GJBCPOIP_04311 and GJBCPOIP_04308) or (GJBCPOIP_00267 and GJBCPOIP_00268 and GJBCPOIP_00266) | -
ethanesulfonate transport via ABC system (periplasm) | ATP(4-) [cytosol] + ethanesulfonate [periplasm] + H2O [cytosol] -> ADP(3-) [cytosol] + ethanesulfonate [cytosol] + hydron [cytosol] + phosphate [cytosol] | several | - | GJBCPOIP_04310 and GJBCPOIP_04311 and GJBCPOIP_04308 | -
sulfoacetate transport via ABC system (periplasm) | ATP(4-) [cytosol] + H2O [cytosol] + sulfonatoacetate [periplasm] -> ADP(3-) [cytosol] + hydron [cytosol] + phosphate [cytosol] + sulfonatoacetate [cytosol] | several | - | GJBCPOIP_04310 and GJBCPOIP_04311 and GJBCPOIP_04308 | -
protoheme transport via ABC system (periplasm) | ATP(4-) [cytosol] + H2O [cytosol] + ferroheme b(2-) [cytosol] -> ADP(3-) [cytosol] + hydron [cytosol] + ferroheme b(2-) [periplasm] + phosphate [cytosol] | several | 3.6.3.41 | GJBCPOIP_02969 and GJBCPOIP_02968 and GJBCPOIP_02970 and GJBCPOIP_02967 and GJBCPOIP_02966 | -
L-methionine S-oxide transport via ABC system (periplasm) | ATP(4-) [cytosol] + H2O [cytosol] + L-methionine (S)-S-oxide [periplasm] -> ADP(3-) [cytosol] + hydron [cytosol] + L-methionine (S)-S-oxide [cytosol] + phosphate [cytosol] | several | - | - | -
isethionate transport via ABC system (periplasm) | ATP(4-) [cytosol] + H2O [cytosol] + isethionate [periplasm] -> ADP(3-) [cytosol] + hydron [cytosol] + isethionate [cytosol] + phosphate [cytosol] | several | - | (GJBCPOIP_00268 and GJBCPOIP_00267 and GJBCPOIP_00266) or (GJBCPOIP_04311 and GJBCPOIP_04310 and GJBCPOIP_04308) | -

Subsystem: Transport, Inner Membrane